Cholesterol metabolism in Streptococcus pneumoniae 7533 05
Subsystem of AGORA2 Streptococcus pneumoniae 7533 05, a genome-scale metabolic model of Streptococcus pneumoniae 7533 05, version 2.01. It holds 3 reactions and 2 genes.

- Dimethylallyl diphosphate + Isopentenyl diphosphate → Geranyl diphosphate + Diphosphate in the cytosol. Dimethylallyltranstransferase (EC 2.5.1.1), encoded by unknown gene and CN20_RS08955 and unknown genes.
- Geranyl diphosphate + Isopentenyl diphosphate → Farnesyl diphosphate + Diphosphate in the cytosol. Geranyltranstransferase (EC 2.5.1.10), encoded by unknown gene and CN20_RS08955 and unknown genes.
- Farnesyl diphosphate + Isopentenyl diphosphate → Diphosphate + trans,trans,cis-Geranylgeranyl diphosphate in the cytosol. Farnesyltranstransferase (Trans, Trans, Cis-Geranylgeranyl Diphosphate-Generating) (EC 2.5.1.-), encoded by CN20_RS04865.